# De Novo Triacylglycerol Biosynthesis TG(22:0/8:0/i-16:0) (SMP0106198, PW107239)

Organism: Rattus norvegicus
Category: Metabolic

## Description
A triglyceride (TG, triacylglycerol, TAG, or triacylglyceride) is an ester derived from glycerol and three fatty acids. Triglycerides are the main constituents of body fat in humans and other animals, as well as vegetable fat. They are also present in the blood to enable the bidirectional transference of adipose fat and blood glucose from the liver, and are a major component of human skin oils (Wikipedia). De novo biosynthesis of triglycerides is also known as the phosphatidic acid pathway, and it is mainly associated with the liver and adipose tissue. All membrane-localized enzymes are coloured dark green in the image. First, dihydroxyacetone phosphate (or glycerone phosphate) from glycolysis is used by the cytosolic enzyme glycerol-3-phosphate dehydrogenase [NAD(+)] to synthesize sn-glycerol 3-phosphate. Second, the mitochondrial outer membrane enzyme glycerol-3-phosphate acyltransferase esterifies an acyl-group to the sn-1 position of sn-glycerol 3-phosphate to form 1-acyl-sn-glycerol 3-phosphate (lysophosphatidic acid or LPA). The next three steps are localized to the endoplasmic reticulum membrane. The enzyme 1-acyl-sn-glycerol-3-phosphate acyltransferase converts LPA into phosphatidic acid (1,2-diacyl-sn-glycerol 3-phosphate) by esterifying an acyl-group to the sn-2 position of the glycerol backbone. Next, magnesium-dependent phosphatidate phosphatase catalyzes the conversion of phosphatidic acid into diacylglycerol. Last, the enzyme diacylglycerol O-acyltransferase synthesizes triacylglycerol from diacylglycerol and a fatty acyl-CoA.

## Reactions
1. NADH + Dihydroxyacetone phosphate + Hydrogen Ion => NAD + Glycerol 3-phosphate; catalyst: Glycerol-3-phosphate dehydrogenase [NAD(+)], cytoplasmic (Gpd1l)
2. Docosanoyl-CoA + Glycerol 3-phosphate => Coenzyme A + LPA(22:0/0:0); catalyst: Glycerol-3-phosphate acyltransferase 2, mitochondrial (Gpat2)
3. Transport: LPA(22:0/0:0) [Mitochondrial Outer Membrane] => LPA(22:0/0:0) [Endoplasmic Reticulum Membrane]
4. Octanoyl-CoA + LPA(22:0/0:0) => Coenzyme A + PA(22:0/8:0); catalyst: 1-acylglycerol-3-phosphate O-acyltransferase 1
5. Water + PA(22:0/8:0) => DG(22:0/8:0/0:0) + Phosphate; catalyst: Lipin 2
6. Isohexadecanoyl-CoA + DG(22:0/8:0/0:0) => Coenzyme A + TG(22:0/8:0/i-16:0); catalyst: Diacylglycerol O-acyltransferase (Dgat1)

## Linked pathways
Glycolysis via Dihydroxyacetone phosphate

## Proteins
Glycerol-3-phosphate dehydrogenase [NAD(+)] (Gpd1l, D3ZAP9); Glycerol-3-phosphate acyltransferase 2, mitochondrial (Gpat2, D3ZI76); 1-acylglycerol-3-phosphate O-acyltransferase 1; Lipin 2; Diacylglycerol O-acyltransferase 1 (Dgat1, Q9ERM3)

## Metabolites
Coenzyme A; DG(22:0/8:0/0:0); Dihydroxyacetone phosphate; Docosanoyl-CoA; Glycerol 3-phosphate; Hydrogen Ion; Isohexadecanoyl-CoA; LPA(22:0/0:0); NAD; NADH; Octanoyl-CoA; PA(22:0/8:0); Phosphate; TG(22:0/8:0/i-16:0); Water